Gut microbiome atlas model msp_0289: Methane metabolism
Organism: Fusobacterium varium (metagenomic species pangenome msp_0289)
5 reactions.
The model file names no subsystems; reactions are grouped by the subsystem or pathway that their identifiers have in BiGG, VMH, KEGG or MetaCyc, so a group may be only a fragment of its pathway.

1. (R)-2-phospho-3-sulfolactate phosphohydrolase, EC 3.1.3.71
   H2O + (2R)-Phosphosulfolactate -> Phosphate + H+ + (2R)-3-Sulfolactate  (cytosol)

2. rxn07849, EC 1.2.99.5
   H2O + Formylmethanofuran <-> Formate + Methanofuran  (cytosol)

3. ATP:D-fructose-6-phosphate 1-phosphotransferase, EC 2.7.1.11
   ATP + D-fructose-6-phosphate -> ADP + D-fructose-1,6-bisphosphate  (cytosol)

4. D-Fructose-1,6-bisphosphate 1-phosphohydrolase, EC 3.1.3.11
   H2O + D-fructose-1,6-bisphosphate -> Phosphate + H+ + D-fructose-6-phosphate  (cytosol)

5. D-Fructose-1,6-bisphosphate D-glyceraldehyde-3-phosphate-lyase, EC 4.1.2.13
   D-fructose-1,6-bisphosphate <-> Glycerone-phosphate + Glyceraldehyde3-phosphate  (cytosol)